AA2 (Toepfer-Lab/C7-maize-syncom): PHAs Metabolism
Organism: an organism or community that the file does not name
74 reactions and 2 genes.
The model file names no subsystems; reactions are grouped by the subsystem or pathway that their identifiers have in BiGG, VMH, KEGG or MetaCyc, so a group may be only a fragment of its pathway.

reaction | equation | compartment | EC | gene rule | PMID
3 Hydroxyacyl ACPCoA Transacylase | (R)-3-Hydroxytetradecanoyl-[acyl-carrier protein] + CoA <-> Acyl carrier protein + (R)-3-hydroxytetradecanoyl-coa | cytosol | - | - | -
3 hydroxyacyl Coa dehydratase   3R  3 hydroxytetradecanoyl CoA | (R)-3-hydroxytetradecanoyl-coa <-> H2O + Trans-Tetradec-2-enoyl-CoA | cytosol | - | WP_007876322.1 | -
R hydroxy acyl CoA thioesterase  C140 | (R)-3-hydroxytetradecanoyl-coa + H2O -> 3 Hydroxytetradecanoic acid + CoA + H+ | cytosol | - | WP_079212414.1 | -
R 3 Hydroxyacid Acyl CoA Synthetase  C140 | 3 Hydroxytetradecanoic acid + ATP + CoA -> (R)-3-hydroxytetradecanoyl-coa + AMP + Diphosphate | cytosol | - | - | -
3 Hydroxy 4 Acetylthiobutanoyl CoA Hydrolase | 3 Hydroxy 4 acetylthiobutanyl CoA + H2O -> 3 Hydroxy 4 acetylthiobutanoic acid + CoA + H+ | cytosol | - | WP_079212414.1 | -
3R  3 Hydroxyacyl CoANADP oxidoreductase | 3 oxo 4Z decenoyl CoA + H+ + NADPH <-> 3 Hydroxy 4Z decenoyl CoA + NADP+ | cytosol | - | - | -
3 hydroxyacyl Coa dehydratase   R  3 hydroxy  4Z  decenyl CoA | 3 Hydroxy 4Z decenoyl CoA <-> 2 trans 4 cis decadienoyl CoA + H2O | cytosol | - | WP_007876322.1 | -
R hydroxy phenyl acyl CoA thioesterase  C101 | 3 Hydroxy 4Z decenoyl CoA + H2O -> 3 Hydroxy 4Z decenic acid + CoA + H+ | cytosol | - | WP_079212414.1 | -
R 3 Hydroxyacid Acyl CoA Synthetase  C100 | 3 hydroxydecanoic acid + ATP + CoA -> (R)-Hydroxydecanoyl-CoA + AMP + Diphosphate | cytosol | - | - | -
3 hydroxyacyl Coa dehydratase   3R  3 hydroxydecanoyl CoA | (R)-Hydroxydecanoyl-CoA <-> Trans-Dec-2-enoyl-CoA + H2O | cytosol | - | WP_007876322.1 | -
R hydroxy acyl CoA thioesterase  C100 | (R)-Hydroxydecanoyl-CoA + H2O -> 3 hydroxydecanoic acid + CoA + H+ | cytosol | - | WP_079212414.1 | -
R 3 Hydroxyacid Acyl CoA Synthetase  C120 | 3 Hydroxydodecanoic acid + ATP + CoA -> (R)-3-Hydroxydodecanoyl-CoA + AMP + Diphosphate | cytosol | - | - | -
3 hydroxyacyl Coa dehydratase   3R  3 hydroxydodecanoyl CoA | (R)-3-Hydroxydodecanoyl-CoA <-> Trans-Dodec-2-enoyl-CoA + H2O | cytosol | - | WP_007876322.1 | -
R hydroxy acyl CoA thioesterase  C120 | (R)-3-Hydroxydodecanoyl-CoA + H2O -> 3 Hydroxydodecanoic acid + CoA + H+ | cytosol | - | WP_079212414.1 | -
R 3 Hydroxyacid Acyl CoA Synthetase  C121 | 3 Hydroxydodecanoic 5 en acid + ATP + CoA -> (R)-Hydroxydodecanoyl-5-en-CoA + AMP + Diphosphate | cytosol | - | - | -
3 hydroxyacyl Coa dehydratase   3R  3 hydroxy  5Z  dodedecenyl CoA | (R)-Hydroxydodecanoyl-5-en-CoA <-> Trans cis dodedeca 2 5 dienoyl CoA + H2O | cytosol | - | WP_007876322.1 | -
R hydroxy acyl CoA thioesterase  C121 | (R)-Hydroxydodecanoyl-5-en-CoA + H2O -> 3 Hydroxydodecanoic 5 en acid + CoA + H+ | cytosol | - | WP_079212414.1 | -
R 3 Hydroxyacid Acyl CoA Synthetase  C121d6 | 3 Hydroxydodecanoic 6 en acid + ATP + CoA -> 3 hydroxy 6Z dodedecenyl CoA + AMP + Diphosphate | cytosol | - | - | -
3 hydroxyacyl Coa dehydratase   R  3 hydroxy  6Z  dodedecenyl CoA | 3 hydroxy 6Z dodedecenyl CoA <-> Trans cis dodedec 2 6 dienoyl CoA + H2O | cytosol | - | WP_007876322.1 | -
R hydroxy acyl CoA thioesterase  C121d6 | 3 hydroxy 6Z dodedecenyl CoA + H2O -> 3 Hydroxydodecanoic 6 en acid + CoA + H+ | cytosol | - | WP_079212414.1 | -
R 3 Hydroxyacid Acyl CoA Synthetase  C141 | 3 hydroxy cis myristol 7 en + ATP + CoA -> (R)-3-hydroxy-cis-myristol-7-eoyl-CoA + AMP + Diphosphate | cytosol | - | - | -
3 hydroxyacyl Coa dehydratase   3R  3 hydroxy  7Z  tetradecenyl CoA | (R)-3-hydroxy-cis-myristol-7-eoyl-CoA <-> H2O + Trans cis tetradeca 2 7 dienoyl CoA | cytosol | - | WP_007876322.1 | -
R hydroxy acyl CoA thioesterase  C141 | (R)-3-hydroxy-cis-myristol-7-eoyl-CoA + H2O -> 3 hydroxy cis myristol 7 en + CoA + H+ | cytosol | - | WP_079212414.1 | -
R 3 Hydroxyacid Acyl CoA Synthetase  C141 | 3 hydroxy 5Z tetradecenic acid + ATP + CoA -> 3 hydroxy 5Z tetradecenyl CoA + AMP + Diphosphate | cytosol | - | - | -
3 hydroxyacyl Coa dehydratase   3R  3 hydroxy  5Z  tetradecenyl CoA | 3 hydroxy 5Z tetradecenyl CoA <-> H2O + Trans cis tetradeca 2 5 dienoyl CoA | cytosol | - | WP_007876322.1 | -
R hydroxy acyl CoA thioesterase  C141 | 3 hydroxy 5Z tetradecenyl CoA + H2O -> 3 hydroxy 5Z tetradecenic acid + CoA + H+ | cytosol | - | WP_079212414.1 | -
R 3 Hydroxyacid Acyl CoA Synthetase  C142 | 3 hydroxy 5Z 8Z tetradecedienic acid + ATP + CoA -> 3 hydroxy 5Z 8Z tetradecedienyl CoA + AMP + Diphosphate | cytosol | - | - | -
3 hydroxyacyl Coa dehydratase   3R  3 hydroxy 5Z 8Z  tetradecedienyl CoA | 3 hydroxy 5Z 8Z tetradecedienyl CoA <-> H2O + Trans cis cis tetradec 2 5 8 trienoyl CoA | cytosol | - | WP_007876322.1 | -
R hydroxy acyl CoA thioesterase  C142 | 3 hydroxy 5Z 8Z tetradecedienyl CoA + H2O -> 3 hydroxy 5Z 8Z tetradecedienic acid + CoA + H+ | cytosol | - | WP_079212414.1 | -
R 3 Hydroxyacid Acyl CoA Synthetase  C160 | 3 Hydroxyhexadecanoic acid + ATP + CoA -> 3 Hydroxyhexadecanoyl CoA + AMP + Diphosphate | cytosol | - | - | -
3 hydroxyacyl Coa dehydratase   3R  3 hydroxyhexadecanoyl CoA | 3 Hydroxyhexadecanoyl CoA <-> H2O + Trans-Hexadec-2-enoyl-CoA | cytosol | - | WP_007876322.1 | -
R hydroxy acyl CoA thioesterase  C160 | 3 Hydroxyhexadecanoyl CoA + H2O -> 3 Hydroxyhexadecanoic acid + CoA + H+ | cytosol | - | WP_079212414.1 | -
R 3 Hydroxyacid Acyl CoA Synthetase  C50 | 3 Hydroxypentanoic acid + ATP + CoA -> 3 Hydroxpypentoyl CoA + AMP + Diphosphate | cytosol | - | - | -
3 hydroxyacyl Coa dehydratase   3R  3 hydroxypentanoyl CoA | 3 Hydroxpypentoyl CoA <-> H2O + Pent-2-enoyl-CoA | cytosol | - | WP_007876322.1 | -
R hydroxy acyl CoA thioesterase  C50 | 3 Hydroxpypentoyl CoA + H2O -> 3 Hydroxypentanoic acid + CoA + H+ | cytosol | - | WP_079212414.1 | -
R 3 Hydroxyacid Acyl CoA Synthetase  C60 | 3 hydroxyhexanoic acid + ATP + CoA -> (R)-Hydroxyhexanoyl-CoA + AMP + Diphosphate | cytosol | - | - | -
3 hydroxyacyl Coa dehydratase   3R  3 hydroxyhexanoyl CoA | (R)-Hydroxyhexanoyl-CoA <-> H2O + Trans-Hex-2-enoyl-CoA | cytosol | - | WP_007876322.1 | -
R hydroxy acyl CoA thioesterase  C60 | (R)-Hydroxyhexanoyl-CoA + H2O -> 3 hydroxyhexanoic acid + CoA + H+ | cytosol | - | WP_079212414.1 | -
R 3 Hydroxyacid Acyl CoA Synthetase  C70 | 3 hydroxyheptanoic acid + ATP + CoA -> 3 Hydroxyheptanoyl CoA + AMP + Diphosphate | cytosol | - | - | -
3 hydroxyacyl Coa dehydratase   3R  3 hydroxyheptanoyl CoA | 3 Hydroxyheptanoyl CoA <-> H2O + Hep 2 enoyl CoA | cytosol | - | WP_007876322.1 | -
R hydroxy acyl CoA thioesterase  C70 | 3 Hydroxyheptanoyl CoA + H2O -> 3 hydroxyheptanoic acid + CoA + H+ | cytosol | - | WP_079212414.1 | -
R 3 Hydroxyacid Acyl CoA Synthetase  C80 | 3 hydroxyoctanoic acid + ATP + CoA -> (R)-Hydroxyoctanoyl-CoA + AMP + Diphosphate | cytosol | - | - | -
3 hydroxyacyl Coa dehydratase   3R  3 hydroxyoctanoyl CoA | (R)-Hydroxyoctanoyl-CoA <-> H2O + Trans-Oct-2-enoyl-CoA | cytosol | - | WP_007876322.1 | -
R hydroxy acyl CoA thioesterase  C80 | (R)-Hydroxyoctanoyl-CoA + H2O -> 3 hydroxyoctanoic acid + CoA + H+ | cytosol | - | WP_079212414.1 | -
R 3 Hydroxyacid Acyl CoA Synthetase  C90 | 3 hydroxynonanoic acid + ATP + CoA -> 3 Hydroxynonanoyl CoA + AMP + Diphosphate | cytosol | - | - | -
3 hydroxyacyl Coa dehydratase   3R  3 hydroxynonanoyl CoA | 3 Hydroxynonanoyl CoA <-> H2O + Nona 2 enoyl CoA | cytosol | - | WP_007876322.1 | -
R hydroxy acyl CoA thioesterase  C90 | 3 Hydroxynonanoyl CoA + H2O -> 3 hydroxynonanoic acid + CoA + H+ | cytosol | - | WP_079212414.1 | -
R 3 Hydroxyacid Acyl CoA Synthetase  Phenyl C100 | 3 Hydroxy 10 phenyldecanoic acid + ATP + CoA -> 3 Hydroxyphenyldecanoyl CoA + AMP + Diphosphate | cytosol | - | - | -
3 hydroxyacyl Coa dehydratase   3R  3 hydroxyphenyldecanoyl CoA | 3 Hydroxyphenyldecanoyl CoA <-> H2O + Phenyl deca 2 enoyl CoA | cytosol | - | WP_007876322.1 | -
R hydroxy phenyl acyl CoA thioesterase  Phenyl C100 | 3 Hydroxyphenyldecanoyl CoA + H2O -> 3 Hydroxy 10 phenyldecanoic acid + CoA + H+ | cytosol | - | WP_079212414.1 | -
R 3 Hydroxyacid Acyl CoA Synthetase  Phenyl C40 | 3 Hydroxyphenylbutanoic acid + ATP + CoA -> 3 Hydroxyphenylbutanoyl CoA + AMP + Diphosphate | cytosol | - | - | -
3 hydroxyacyl Coa dehydratase   3R  3 hydroxyphenylbutanoyl CoA | 3 Hydroxyphenylbutanoyl CoA <-> H2O + 4 Phenyl but 2 enoyl CoA | cytosol | - | WP_007876322.1 | -
R hydroxy phenyl acyl CoA thioesterase  Phenyl C40 | 3 Hydroxyphenylbutanoyl CoA + H2O -> 3 Hydroxyphenylbutanoic acid + CoA + H+ | cytosol | - | WP_079212414.1 | -
R 3 Hydroxyacid Acyl CoA Synthetase  Phenyl C50 | 3 Hydroxy 5 phenylpentanoic acic + ATP + CoA -> 3 Hydroxyphenylpentanoyl CoA + AMP + Diphosphate | cytosol | - | - | -
3 hydroxyacyl Coa dehydratase   3R  3 hydroxyphenylpentanoyl CoA | 3 Hydroxyphenylpentanoyl CoA <-> H2O + Phenyl pent 2 enoyl CoA | cytosol | - | WP_007876322.1 | -
R hydroxy phenyl acyl CoA thioesterase  Phenyl C50 | 3 Hydroxyphenylpentanoyl CoA + H2O -> 3 Hydroxy 5 phenylpentanoic acic + CoA + H+ | cytosol | - | WP_079212414.1 | -
R 3 Hydroxyacid Acyl CoA Synthetase  Phenyl C60 | 3 Hydroxy 6 phenylhexanoic acid + ATP + CoA -> 3 Hydroxyphenylhexanoyl CoA + AMP + Diphosphate | cytosol | - | - | -
3 hydroxyacyl Coa dehydratase   3R  3 hydroxyphenylhexanoyl CoA | 3 Hydroxyphenylhexanoyl CoA <-> H2O + Phenyl hexa 2 enoyl CoA | cytosol | - | WP_007876322.1 | -
R hydroxy phenyl acyl CoA thioesterase  Phenyl C60 | 3 Hydroxyphenylhexanoyl CoA + H2O -> 3 Hydroxy 6 phenylhexanoic acid + CoA + H+ | cytosol | - | WP_079212414.1 | -
R 3 Hydroxyacid Acyl CoA Synthetase  Phenyl C70 | 3 Hydroxy 7 phenylheptanoic acid + ATP + CoA -> 3 Hydroxyphenylheptanoyl CoA + AMP + Diphosphate | cytosol | - | - | -
3 hydroxyacyl Coa dehydratase   3R  3 hydroxyphenylheptanoyl CoA | 3 Hydroxyphenylheptanoyl CoA <-> H2O + Phenyl hepta 2 enoyl CoA | cytosol | - | WP_007876322.1 | -
R hydroxy phenyl acyl CoA thioesterase  Phenyl C70 | 3 Hydroxyphenylheptanoyl CoA + H2O -> 3 Hydroxy 7 phenylheptanoic acid + CoA + H+ | cytosol | - | WP_079212414.1 | -
R 3 Hydroxyacid Acyl CoA Synthetase  Phenyl C80 | 3 Hydroxy 8 phenyloctanoic acid + ATP + CoA -> 3 Hydroxyphenyloctanoyl CoA + AMP + Diphosphate | cytosol | - | - | -
3 hydroxyacyl Coa dehydratase   3R  3 hydroxyphenyloctanoyl CoA | 3 Hydroxyphenyloctanoyl CoA <-> H2O + Phenyl octa 2 enoyl CoA | cytosol | - | WP_007876322.1 | -
R hydroxy phenyl acyl CoA thioesterase  Phenyl C80 | 3 Hydroxyphenyloctanoyl CoA + H2O -> 3 Hydroxy 8 phenyloctanoic acid + CoA + H+ | cytosol | - | WP_079212414.1 | -
R 3 Hydroxyacid Acyl CoA Synthetase  Phenyl C90 | 3 Hydroxy 9 phenylnonanoic acid + ATP + CoA -> 3 Hydroxyphenylnonanoyl CoA + AMP + Diphosphate | cytosol | - | - | -
3 hydroxyacyl Coa dehydratase   3R  3 hydroxyphenylnonanoyl CoA | 3 Hydroxyphenylnonanoyl CoA <-> H2O + Phenyl nona 2 enoyl CoA | cytosol | - | WP_007876322.1 | -
R hydroxy phenyl acyl CoA thioesterase  Phenyl C90 | 3 Hydroxyphenylnonanoyl CoA + H2O -> 3 Hydroxy 9 phenylnonanoic acid + CoA + H+ | cytosol | - | WP_079212414.1 | -
R 3 Hydroxyacid Acyl CoA Synthetase  Acetylthio C40 | 3 Hydroxy 4 acetylthiobutanoic acid + ATP + CoA -> 3 Hydroxy 4 acetylthiobutanyl CoA + AMP + Diphosphate | cytosol | - | - | -
3 hydroxyacyl Coa dehydratase   3R  3 hydroxy 4 acetylthiobutanoyl CoA | 3 Hydroxy 4 acetylthiobutanyl CoA <-> 4 acetylthiobut 2 enoyl CoA + H2O | cytosol | - | WP_007876322.1 | -
R hydroxy acetylthio acyl CoA thioesterase  Acetylthio C40 | 3 Hydroxy 4 acetylthiobutanyl CoA + H2O -> 3 Hydroxy 4 acetylthiobutanoic acid + CoA + H+ | cytosol | - | WP_079212414.1 | -
R 3 Hydroxyacid Acyl CoA Synthetase  Acetylthio C60 | 3 Hydroxy 6acetylthiohexanoic acid + ATP + CoA -> 3 Hydroxy 6 acetylthiohexanoyl CoA + AMP + Diphosphate | cytosol | - | - | -
3 hydroxyacyl Coa dehydratase   3R  3 hydroxy 6 acetylthiohexanoyl CoA | 3 Hydroxy 6 acetylthiohexanoyl CoA <-> 6 acetylthiohex 2 enoyl CoA + H2O | cytosol | - | WP_007876322.1 | -
R hydroxy acetylthio acyl CoA thioesterase  Acetylthio C60 | 3 Hydroxy 6 acetylthiohexanoyl CoA + H2O -> 3 Hydroxy 6acetylthiohexanoic acid + CoA + H+ | cytosol | - | WP_079212414.1 | -

Genes: WP_079212414.1, WP_007876322.1